S-methyl-5'-thioadenosine degradation IV in an organism or community that the file does not name
Subsystem of GCA_900447045.1 (dienerlab/2026_strain_course), a genome-scale metabolic model of an organism or community that the file does not name. It holds 4 reactions and 1 gene.

reaction | equation | compartment | EC | gene rule | PMID
rxn00143_c0: S-Adenosyl-L-homocysteine homocysteinylribohydrolase | H2O + S-Adenosyl-homocysteine ⇌ Adenine + S-Ribosylhomocysteine | cytosol | 3.2.2.9 | UAWH01000015_1_313 | -
rxn01021_c0: Methylthioadenosine methylthioribohydrolase | H2O + 5-Methylthioadenosine ⇌ Adenine + 5-Methylthio-D-ribose | cytosol | 3.2.2.9 | UAWH01000015_1_313 | -
rxn08013_c0: 5'-deoxyadenosine nuclosidase | H2O + 5'-Deoxyadenosine ⇌ Adenine + 5'-deoxyribose | cytosol | 3.2.2.9 | UAWH01000015_1_313 | -
rxn13649_c0: 5'-deoxyadenosine nuclosidase | H2O + 5'-Deoxyadenosine ⇌ Adenine + 5-Deoxy-D-ribose | cytosol | 3.2.2.9 | UAWH01000015_1_313 | -